One subsystem of TBE6-bin-01 (celawson87/reverseEcology), a genome-scale metabolic model of an organism or community that the file does not name: 4 reactions and 4 genes.
The model file names no subsystems; reactions are grouped by the subsystem or pathway that their identifiers have in BiGG, VMH, KEGG or MetaCyc, so a group may be only a fragment of its pathway.

reaction | equation | compartment | EC | gene rule | PMID
LL-2,6-Diaminoheptanedioate 2-epimerase | LL-2,6-Diaminopimelate <-> meso-2,6-Diaminopimelate | cytosol | 5.1.1.7 | TBE6-bin-01_CDS_1585 | -
UDP N acetylmuramoyl L alanyl D glutamate L meso 2 6 diaminoheptanedioate gamma ligase ADP forming | ATP + meso-2,6-Diaminopimelate + UDP-N-acetylmuramoyl-L-alanyl-D-glutamate -> ADP + Phosphate + H+ + UDP-N-acetylmuramoyl-L-alanyl-D-gamma-glutamyl-meso-2-6-diaminopimelate | cytosol | 6.3.2.13 | TBE6-bin-01_CDS_1731 | -
meso 2 6 diaminoheptanedioate carboxy lyase L lysine forming | H+ + meso-2,6-Diaminopimelate -> CO2 + L-Lysine | cytosol | 4.1.1.20 | TBE6-bin-01_CDS_2517 | -
Succinyl CoA 2 3 4 5 tetrahydropyridine 2 6 dicarboxylate N succinyltransferase | CoA + N-Succinyl-L-2-amino-6-oxopimelate -> H2O + Succinyl-CoA + tetrahydrodipicolinate | cytosol | 2.3.1.117 | TBE6-bin-01_CDS_1533 or TBE6-bin-01_CDS_1533 | -

Genes: TBE6-bin-01_CDS_1585, TBE6-bin-01_CDS_1731, TBE6-bin-01_CDS_2517, TBE6-bin-01_CDS_1533

Subsystem: Lysine biosynthesis